Peptide metabolism in Latilactobacillus sakei
Subsystem of Latilactobacillus_sakei_ELA214065_testmultiplegenomes (TheMEMOLab/SalmonMicrobialGenomeAtlas_SMGA), a genome-scale metabolic model of Latilactobacillus sakei. It holds 18 reactions and 1 gene.

reaction | equation | compartment | EC | gene rule | PMID
ALAASP1c: Hydrolysis of L-alanyl-L-aspartate | L-alanyl-L-aspartate + Water <-> L-alanine + L-aspartate | cytosol | - | Latilactobacillus_sakei_ELA214065__testmultiplegenomes.RAST.CDS.1527 | -
ALAGLN1c: Hydrolysis of L-alanyl-L-glutamine | L-alanyl-L-glutamine + Water <-> L-alanine + L-glutamine | cytosol | - | Latilactobacillus_sakei_ELA214065__testmultiplegenomes.RAST.CDS.1527 | -
ALAGLU1c: Hydrolysis of L-alanyl-L-glutamate | L-alanyl-L-glutamate + Water <-> L-alanine + L-glutamate | cytosol | - | Latilactobacillus_sakei_ELA214065__testmultiplegenomes.RAST.CDS.1527 | -
ALAGLY1c: Hydrolysis of L-alanylglycine | L-alanylglycine + Water <-> L-alanine + Glycine | cytosol | - | Latilactobacillus_sakei_ELA214065__testmultiplegenomes.RAST.CDS.1527 | -
ALAHIS1c: Hydrolysis of L-alanyl-L-histidine | L-alanyl-L-histidine + Water <-> L-alanine + L-histidine | cytosol | - | Latilactobacillus_sakei_ELA214065__testmultiplegenomes.RAST.CDS.1527 | -
ALALEU1c: Hydrolysis of L-alanyl-L-leucine | L-alanyl-L-leucine + Water <-> L-alanine + L-leucine | cytosol | - | Latilactobacillus_sakei_ELA214065__testmultiplegenomes.RAST.CDS.1527 | -
ALATHR1c: Hydrolysis of L-alanyl-L-threonine | L-alanyl-L-threonine + Water <-> L-alanine + L-threonine | cytosol | - | Latilactobacillus_sakei_ELA214065__testmultiplegenomes.RAST.CDS.1527 | -
METALA1c: Hydrolysis of L-methionyl-L-alanine | Water + L-methionyl-L-alanine <-> L-alanine + L-methionine | cytosol | - | Latilactobacillus_sakei_ELA214065__testmultiplegenomes.RAST.CDS.1527 | -
GLYMET1c: Hydrolysis of Glycyl-L-methionine | Glycyl-L-methionine + Water <-> Glycine + L-methionine | cytosol | - | Latilactobacillus_sakei_ELA214065__testmultiplegenomes.RAST.CDS.1527 | -
GLYASN1c: Hydrolysis of Glycyl-L-asparagine | Glycyl-L-asparagine + Water <-> L-asparagine + Glycine | cytosol | - | Latilactobacillus_sakei_ELA214065__testmultiplegenomes.RAST.CDS.1527 | -
GLYASP1c: Hydrolysis of Glycyl-L-aspartate | Glycyl-L-aspartate + Water <-> L-aspartate + Glycine | cytosol | - | Latilactobacillus_sakei_ELA214065__testmultiplegenomes.RAST.CDS.1527 | -
GLYGLN1c: Hydrolysis of Glycyl-L-glutamine | Glycyl-L-glutamine + Water <-> L-glutamine + Glycine | cytosol | - | Latilactobacillus_sakei_ELA214065__testmultiplegenomes.RAST.CDS.1527 | -
GLYGLU1c: Hydrolysis of Glycyl-L-glutamate | Glycyl-L-glutamate + Water <-> L-glutamate + Glycine | cytosol | - | Latilactobacillus_sakei_ELA214065__testmultiplegenomes.RAST.CDS.1527 | -
GLYLEUHYDROc: Hydrolysis of Glycylleucine | Glycylleucine + Water <-> Glycine + L-leucine | cytosol | 3.4.11.2 | Latilactobacillus_sakei_ELA214065__testmultiplegenomes.RAST.CDS.1527 | -
GLYPHEHYc: Hydrolysis of Glycylphenylalanine | Glycylphenylalanine + Water <-> Glycine + L-phenylalanine | cytosol | 3.4.11.2, 3.4.13 | Latilactobacillus_sakei_ELA214065__testmultiplegenomes.RAST.CDS.1527 | -
GLYPROPRO1c: Hydrolysis of Prolylglycine | Glycylproline + Water <-> Glycine + L-proline | cytosol | 3.4.13.18 | Latilactobacillus_sakei_ELA214065__testmultiplegenomes.RAST.CDS.1527 | -
GLYTYR1c: Hydrolysis of Glycyl-L-tyrosine | Glycyl-L-tyrosine + Water <-> Glycine + L-tyrosine | cytosol | - | Latilactobacillus_sakei_ELA214065__testmultiplegenomes.RAST.CDS.1527 | -
AMPTASEGC: Gly-Cys aminopeptidase | Gly-Cys + Water -> L-cysteine + Glycine | cytosol | - | Latilactobacillus_sakei_ELA214065__testmultiplegenomes.RAST.CDS.1527 | -